tRNA charging in Komagataella phaffii GS115
Subsystem of K. phaffi model iMT1026 Near - zero (bcoltman/Kphaffii_NearZero), a genome-scale metabolic model of Komagataella phaffii GS115. It holds 55 reactions and 47 genes.

reaction | equation | compartment | EC | gene rule | PMID
Alanyl-tRNA synthetase | ATP + L-Alanine + tRNA(Ala) -> Diphosphate + AMP + L-Alanyl-tRNA(Ala) | mitochondria | 6.1.1.7 | - | -
Cysteinyl-tRNA synthetase | ATP + L-Cysteine + tRNA(Cys) -> Diphosphate + AMP + L-Cysteinyl-tRNA(Cys) | mitochondria | 6.1.1.16 | - | -
glutamyl-tRNA(Gln) amidotransferase | H2O + L-Glutamine + ATP + L-Glutamyl-tRNA(Gln) -> H+ + Phosphate + L-Glutamate + ADP + L-Glutaminyl-tRNA(Gln) | cytosol | 6.3.5.7 | PAS_chr2-1_0400 | -
Glutamyl-tRNA synthetase | L-Glutamate + ATP + tRNA (Glu) -> Diphosphate + AMP + L-Glutamyl-tRNA(Glu) | cytosol | 6.1.1.17, 6.1.1.24 | PAS_chr1-4_0598 | -
glutamyl-tRNA(Gln) amidotransferase | H2O + ATP + L-Glutamine + L-Glutamyl-tRNA(Gln) -> H+ + Phosphate + ADP + L-Glutamate + L-Glutaminyl-tRNA(Gln) | mitochondria | 6.3.5.7 | PAS_chr4_0705 | -
glutamyl-tRNA synthetase, mitochondrial | ATP + L-Glutamate + tRNA (Glu) -> Diphosphate + AMP + L-Glutamyl-tRNA(Glu) | mitochondria | 6.1.1.17, 6.1.1.24 | PAS_chr1-1_0241 | -
Glutaminyl-tRNA synthetase | ATP + L-Glutamine + tRNA(Gln) -> Diphosphate + AMP + L-Glutaminyl-tRNA(Gln) | mitochondria | 6.1.1.18 | - | -
Glycyl-tRNA synthetase | ATP + Glycine + tRNA(Gly) -> Diphosphate + AMP + Glycyl-tRNA(Gly) | mitochondria | 6.1.1.14 | PAS_chr3_0376 | -
Prolyl-tRNA synthetase | ATP + L-Proline + tRNA(Pro) -> Diphosphate + AMP + L-Prolyl-tRNA(Pro) | mitochondria | 6.1.1.15 | PAS_chr1-1_0391 | -
Seryl-tRNA synthetase | ATP + L-Serine + tRNA(Ser) -> Diphosphate + AMP + L-Seryl-tRNA(Ser) | mitochondria | 6.1.1.11 | PAS_chr1-4_0104 | -
S-Adenosyl-L-methionine:tRNA guanine N2-methyltransferase | tRNA(Ala) + S-Adenosyl-L-methionine <-> S-Adenosyl-L-homocysteine + tRNA containing N2-methylguanine | mitochondria | 2.1.1.32 | PAS_chr2-1_0090 | -
S-Adenosyl-L-methionine:tRNA guanine N2-methyltransferase | S-Adenosyl-L-methionine + tRNA guanine <-> S-Adenosyl-L-homocysteine + tRNA containing N2-methylguanine | mitochondria | 2.1.1.32 | PAS_chr2-1_0090 | -
S-Adenosyl-L-methionine:tRNA guanine N2-methyltransferase | S-Adenosyl-L-methionine + tRNA guanine <-> S-Adenosyl-L-homocysteine + tRNA containing N2-methylguanine | cytosol | 2.1.1.32 | PAS_chr2-1_0090 | -
delta2-isopentenyl-diphosphate:tRNA isopentenyltransferase | Dimethylallyl diphosphate + tRNA -> Diphosphate + tRNA containing 6-isopentenyladenosine | cytosol | - | PAS_chr1-3_0185 | -
tRNA-uridine uracilmutase | tRNA <-> tRNAP | mitochondria | 5.4.99.12 | PAS_chr2-1_0777 or PAS_chr4_0178 or PAS_chr2-1_0090 | -
tRNA-uridine uracilmutase | tRNA uridine <-> tRNA pseudouridine | cytosol | 5.4.99.12 | PAS_chr1-4_0212 or PAS_chr1-3_0271 or PAS_chr2-1_0067 or PAS_chr2-2_0149 or PAS_chr3_1088 | -
tRNA-uridine uracilmutase | tRNA uridine <-> tRNA pseudouridine | mitochondria | 5.4.99.12 | PAS_chr2-1_0777 or PAS_chr4_0178 | -
Asp-tRNA(Asn):L-glutamine amido-ligase (ADP-forming) | H2O + L-Glutamine + ATP + L-Aspartyl-tRNA(Asn) -> Phosphate + L-Glutamate + ADP + L-Asparaginyl-tRNA(Asn) | cytosol | 6.3.5.6 | PAS_chr2-1_0400 | -
Asp-tRNA(Asn):L-glutamine amido-ligase (ADP-forming) | H2O + ATP + L-Glutamine + L-Aspartyl-tRNA(Asn) -> Phosphate + ADP + L-Glutamate + L-Asparaginyl-tRNA(Asn) | mitochondria | 6.3.5.6 | PAS_chr4_0705 | -
L-serine:tRNASec ligase (AMP-forming) | ATP + L-Serine + tRNA(Sec) -> Diphosphate + AMP + L-Seryl-tRNA(Sec) | cytosol | 6.1.1.11 | PAS_chr1-4_0463 | -
L-serine:tRNASec ligase (AMP-forming) | ATP + L-Serine + tRNA(Sec) -> Diphosphate + AMP + L-Seryl-tRNA(Sec) | mitochondria | 6.1.1.11 | PAS_chr1-4_0104 | -
Alanyl-tRNA synthetase | ATP + L-Alanine + tRNA(Ala) -> Diphosphate + AMP + L-Alanyl-tRNA(Ala) | cytosol | 6.1.1.7 | PAS_chr3_0462 | -
Arginyl-tRNA synthetase, mitochondrial | ATP + L-Arginine + tRNA(Arg) -> Diphosphate + AMP + L-Arginyl-tRNA(Arg) | mitochondria | 6.1.1.19 | PAS_chr3_0166 | -
Asparaginyl-tRNA synthetase | ATP + L-Asparagine + tRNA(Asn) -> Diphosphate + AMP + L-Asparaginyl-tRNA(Asn) | cytosol | 6.1.1.22 | PAS_chr1-1_0390 | -
asparaginyl-tRNA synthetase, miotchondrial | ATP + L-Asparagine + tRNA(Asn) -> Diphosphate + AMP + L-Asparaginyl-tRNA(Asn) | mitochondria | 6.1.1.22 | PAS_chr1-1_0392 | -
Aspartyl-tRNA synthetase | ATP + L-Aspartate + tRNA(Asp) -> Diphosphate + AMP + L-Aspartyl-tRNA(Asp) | cytosol | 6.1.1.12, 6.1.1.23 | PAS_chr1-4_0095 | -
Aspartyl-tRNA synthetase, mitochondrial | ATP + L-Aspartate + tRNA(Asp) -> Diphosphate + AMP + L-Aspartyl-tRNA(Asp) | mitochondria | 6.1.1.12, 6.1.1.23 | PAS_chr4_0101 | -
Cysteinyl-tRNA synthetase | ATP + L-Cysteine + tRNA(Cys) -> Diphosphate + AMP + L-Cysteinyl-tRNA(Cys) | cytosol | 6.1.1.16 | PAS_chr1-4_0514 | -
Glutaminyl-tRNA synthetase | L-Glutamine + ATP + tRNA(Gln) -> Diphosphate + AMP + L-Glutaminyl-tRNA(Gln) | cytosol | 6.1.1.18 | PAS_chr3_0285 | -
Glycyl-tRNA synthetase | ATP + Glycine + tRNA(Gly) -> Diphosphate + AMP + Glycyl-tRNA(Gly) | cytosol | 6.1.1.14 | PAS_chr3_0376 | -
Histidyl-tRNA synthetase | ATP + L-Histidine + tRNA(His) -> Diphosphate + AMP + L-Histidyl-tRNA(His) | cytosol | 6.1.1.21 | PAS_chr1-3_0244 | -
histidyl-tRNA synthetase, mitochondrial | ATP + L-Histidine + tRNA(His) -> Diphosphate + AMP + L-Histidyl-tRNA(His) | mitochondria | 6.1.1.21 | PAS_chr1-3_0244 | -
Isoleucyl-tRNA synthetase | ATP + L-Isoleucine + tRNA(Ile) -> Diphosphate + AMP + L-Isoleucyl-tRNA(Ile) | cytosol | 6.1.1.5 | PAS_chr4_0709 | -
isoleucyl-tRNA synthetase, mitochondrial | ATP + L-Isoleucine + tRNA(Ile) -> Diphosphate + AMP + L-Isoleucyl-tRNA(Ile) | mitochondria | 6.1.1.5 | PAS_chr2-1_0123 | -
Leucyl-tRNA synthetase | ATP + L-Leucine + tRNA(Leu) -> Diphosphate + AMP + L-Leucyl-tRNA(Leu) | cytosol | 6.1.1.4 | PAS_chr4_0393 | -
leucyl-tRNA synthetase, mitochondrial | ATP + L-Leucine + tRNA(Leu) -> Diphosphate + AMP + L-Leucyl-tRNA(Leu) | mitochondria | 6.1.1.4 | PAS_chr1-4_0534 | -
Lysyl-tRNA synthetase | ATP + L-Lysine + tRNA(Lys) -> Diphosphate + AMP + L-Lysine-tRNA (Lys) | cytosol | 6.1.1.6 | PAS_chr3_0949 | -
Lysyl-tRNA synthetase, mitochondrial | ATP + L-Lysine + tRNA(Lys) -> Diphosphate + AMP + L-Lysine-tRNA (Lys) | mitochondria | 6.1.1.6 | PAS_chr1-1_0047 | -
Methionyl-tRNA synthetase | ATP + L-Methionine + tRNA(Met) -> Diphosphate + AMP + L-Methionyl-tRNA (Met) | cytosol | 6.1.1.10 | PAS_chr2-1_0346 | -
methionyl-tRNA synthetase, mitochondrial | ATP + L-Methionine + tRNA(Met) -> Diphosphate + AMP + L-Methionyl-tRNA (Met) | mitochondria | 6.1.1.10 | PAS_chr2-1_0396 | -
Methionyl-tRNA formyltransferase, mitochondrial | 10-Formyltetrahydrofolate + L-Methionyl-tRNA (Met) -> H+ + Tetrahydrofolate + N-Formylmethionyl-tRNA | mitochondria | 2.1.2.9 | PAS_chr1-1_0212 | -
Phenylalanyl-tRNA synthetase | ATP + L-Phenylalanine + tRNA(Phe) -> Diphosphate + AMP + L-Phenylalanyl-tRNA(Phe) | cytosol | 6.1.1.20 | PAS_chr3_0144 and PAS_chr4_0276 | -
phenylalanyl-tRNA synthetase, mitochondrial | ATP + L-Phenylalanine + tRNA(Phe) -> Diphosphate + AMP + L-Phenylalanyl-tRNA(Phe) | mitochondria | 6.1.1.20 | PAS_chr1-4_0558 | -
Prolyl-tRNA synthetase | ATP + L-Proline + tRNA(Pro) -> Diphosphate + AMP + L-Prolyl-tRNA(Pro) | cytosol | 6.1.1.15 | PAS_chr2-2_0209 or PAS_chr1-1_0391 | -
Seryl-tRNA synthetase | ATP + L-Serine + tRNA(Ser) -> Diphosphate + AMP + L-Seryl-tRNA(Ser) | cytosol | 6.1.1.11 | PAS_chr1-4_0104 or PAS_chr1-4_0463 | -
Threonyl-tRNA synthetase | ATP + L-Threonine + tRNA(Thr) -> Diphosphate + AMP + L-Threonyl-tRNA(Thr) | cytosol | 6.1.1.3 | PAS_chr2-2_0238 | -
threonyl-tRNA synthetase, mitochondrial | ATP + L-Threonine + tRNA(Thr) -> Diphosphate + AMP + L-Threonyl-tRNA(Thr) | mitochondria | 6.1.1.3 | PAS_chr2-1_0673 | -
Tryptophanyl-tRNA synthetase | ATP + L-Tryptophan + tRNA(Trp) -> Diphosphate + AMP + L-Tryptophanyl-tRNA(Trp) | cytosol | 6.1.1.2 | PAS_chr3_0165 | -
Tryptophanyl-tRNA synthetase, mitochondrial | ATP + L-Tryptophan + tRNA(Trp) -> Diphosphate + AMP + L-Tryptophanyl-tRNA(Trp) | mitochondria | 6.1.1.2 | PAS_chr2-2_0245 | -
tyrosyl-tRNA synthetase | ATP + L-Tyrosine + tRNA(Tyr) -> Diphosphate + AMP + L-Tyrosyl-tRNA(Tyr) | cytosol | 6.1.1.1 | PAS_chr4_0522 | -
tyrosyl-tRNA synthetase, mitochondrial | ATP + L-Tyrosine + tRNA(Tyr) -> Diphosphate + AMP + L-Tyrosyl-tRNA(Tyr) | mitochondria | 6.1.1.1 | PAS_chr3_1110 | -
Valyl-tRNA synthetase | ATP + L-Valine + tRNA(Val) -> Diphosphate + AMP + L-Valyl-tRNA(Val) | cytosol | 6.1.1.9 | PAS_chr3_0754 | -
valyl-tRNA synthetase, mitochondrial | ATP + L-Valine + tRNA(Val) -> Diphosphate + AMP + L-Valyl-tRNA(Val) | mitochondria | 6.1.1.9 | PAS_chr3_0754 | -
L-Arginyl-tRNA:protein arginyltransferase | L-Arginyl-tRNA(Arg) + Protein -> tRNA(Arg) + L-Arginyl-protein | cytosol | 2.3.2.8 | PAS_chr4_0401 | -
Arginyl-tRNA synthetase | ATP + L-Arginine + tRNA(Arg) -> Diphosphate + AMP + L-Arginyl-tRNA(Arg) | cytosol | 6.1.1.19 | PAS_chr3_0166 | -

Genes: PAS_chr2-1_0400, PAS_chr4_0705, PAS_chr3_0376, PAS_chr1-1_0391, PAS_chr1-4_0104, PAS_chr2-1_0090, PAS_chr1-3_0185, PAS_chr2-1_0777, PAS_chr4_0178, PAS_chr1-4_0212, PAS_chr1-3_0271, PAS_chr2-1_0067, PAS_chr2-2_0149, PAS_chr3_1088, PAS_chr4_0401, PAS_chr1-4_0463, PAS_chr3_0462, PAS_chr3_0166, PAS_chr1-1_0390, PAS_chr1-1_0392, PAS_chr1-4_0095, PAS_chr4_0101, PAS_chr1-4_0514, PAS_chr1-1_0212, PAS_chr3_0285, PAS_chr1-4_0598, PAS_chr1-1_0241, PAS_chr1-3_0244, PAS_chr4_0709, PAS_chr2-1_0123, PAS_chr4_0393, PAS_chr1-4_0534, PAS_chr3_0949, PAS_chr1-1_0047, PAS_chr2-1_0346, PAS_chr2-1_0396, PAS_chr3_0144, PAS_chr4_0276, PAS_chr1-4_0558, PAS_chr2-2_0209, PAS_chr2-2_0238, PAS_chr2-1_0673, PAS_chr3_0165, PAS_chr2-2_0245, PAS_chr4_0522, PAS_chr3_1110, PAS_chr3_0754